A KEGG organism pathway
Organism: Helicobacter pylori Cuz20 (Prokaryotes > Bacteria > Campylobacterota > Helicobacter)
Genes are placed on KEGG's reference pathway by orthology. The organism may not use every step.

Genes
- HPCU_07945: transcription-repair coupling factor [K03723; EC 5.6.2.4]
- uvrA (HPCU_03795): excinuclease ABC subunit A [K03701]
- HPCU_05645: excinuclease ABC subunit B [K03702]
- uvrC (HPCU_04345): excinuclease ABC subunit C [K03703]
- HPCU_04795: rep helicase, single-stranded DNA-dependent ATPase [K03657; EC 5.6.2.4]
- HPCU_07450: DNA helicase II [K03657; EC 5.6.2.4]
- ligA (HPCU_03350): NAD-dependent DNA ligase LigA [K01972; EC 6.5.1.2]

Name of this pathway: Nucleotide excision repair - Helicobacter pylori Cuz20
KEGG pathway hpu03420
Class: Genetic Information Processing > Replication and repair

Nucleotide excision repair (NER) is a mechanism to recognize and repair bulky DNA damage caused by compounds, environmental carcinogens, and exposure to UV-light. In humans hereditary defects in the NER pathway are linked to at least three diseases: xeroderma pigmentosum (XP), Cockayne syndrome (CS), and trichothiodystrophy (TTD). The repair of damaged DNA involves at least 30 polypeptides within two different sub-pathways of NER known as transcription-coupled repair (TCR-NER) and global genome repair (GGR-NER). TCR refers to the expedited repair of lesions located in the actively transcribed strand of genes by RNA polymerase II (RNAP II). In GGR-NER the first step of damage recognition involves XPC-hHR23B complex together with XPE complex (in prokaryotes, uvrAB complex). The following steps of GGR-NER and TCR-NER are similar.
